# Carbon metabolism - Treponema rectale
KEGG pathway trc01200
Organism: Treponema rectale (Prokaryotes > Bacteria > Spirochaetota > Treponema)
Genes are placed on KEGG's reference pathway by orthology. The organism may not use every step.
Class: Pathway map

## Pentose phosphate pathway, non-oxidative phase, fructose-6P => ribose-5P (module M00007, complete in this genome)
Step 1: D-Fructose 6-phosphate + D-Glyceraldehyde 3-phosphate <=> D-Erythrose 4-phosphate + D-Xylulose 5-phosphate (R01067, EC 2.2.1.1). Catalysed by transketolase: tkt (DYE49_03055).
Step 2: D-Erythrose 4-phosphate + D-Fructose 6-phosphate <=> Sedoheptulose 7-phosphate + D-Glyceraldehyde 3-phosphate. Sedoheptulose 7-phosphate + D-Glyceraldehyde 3-phosphate <=> D-Erythrose 4-phosphate + D-Fructose 6-phosphate (R08575, EC 2.2.1.2). Catalysed by transaldolase: fsa (DYE49_03285).
Step 3: Sedoheptulose 7-phosphate + D-Glyceraldehyde 3-phosphate <=> D-Ribose 5-phosphate + D-Xylulose 5-phosphate (R01641, EC 2.2.1.1). Catalysed by transketolase: tkt.
Step 4: D-Xylulose 5-phosphate <=> D-Ribulose 5-phosphate. D-Ribulose 5-phosphate <=> D-Xylulose 5-phosphate (R01529, EC 5.1.3.1). Catalysed by ribulose-phosphate 3-epimerase: DYE49_02050, rpe (DYE49_06965).
Step 5: D-Ribulose 5-phosphate <=> D-Ribose 5-phosphate. D-Ribose 5-phosphate <=> D-Ribulose 5-phosphate (R01056, EC 5.3.1.6). Catalysed by ribose 5-phosphate isomerase A: DYE49_09260.

## Serine biosynthesis, glycerate-3P => serine (module M00020, complete in this genome)
Step 1: 3-Phospho-D-glycerate => 3-Phosphonooxypyruvate. 3-Phospho-D-glycerate + NAD+ <=> 3-Phosphonooxypyruvate + NADH + H+ (R01513, EC 1.1.1.95). Catalysed by D-3-phosphoglycerate dehydrogenase / 2-oxoglutarate reductase: DYE49_10460.
Step 2: 3-Phosphonooxypyruvate => O-Phospho-L-serine. O-Phospho-L-serine + 2-Oxoglutarate <=> 3-Phosphonooxypyruvate + L-Glutamate (R04173, EC 2.6.1.52). Catalysed by phosphoserine aminotransferase: DYE49_10455.
Step 3: O-Phospho-L-serine => L-Serine. O-Phospho-L-serine + H2O <=> L-Serine + Orthophosphate (R00582, EC 3.1.3.3). Catalysed by phosphoserine / homoserine phosphotransferase: DYE49_08895.

## Cysteine biosynthesis, serine => cysteine (module M00021, complete in this genome)
Step 1: L-Serine => O-Acetyl-L-serine. L-Serine + Acetyl-CoA <=> O-Acetyl-L-serine + CoA (R00586, EC 2.3.1.30). Catalysed by serine O-acetyltransferase: DYE49_02800.
Step 2: O-Acetyl-L-serine + Hydrogen sulfide => L-Cysteine. O-Acetyl-L-serine + Hydrogen sulfide <=> L-Cysteine + Acetate (R00897, EC 2.5.1.47). Catalysed by cysteine synthase: cysK (DYE49_02805), cysK (DYE49_05885).

## Phosphate acetyltransferase-acetate kinase pathway, acetyl-CoA => acetate (module M00579, complete in this genome)
Step 1: Acetyl-CoA <=> Acetyl phosphate. Acetyl-CoA + Orthophosphate <=> CoA + Acetyl phosphate (R00230, EC 2.3.1.8). Catalysed by phosphate acetyltransferase: pta (DYE49_00340), pta (DYE49_08625); putative phosphotransacetylase: DYE49_00135.
Step 2: Acetyl phosphate <=> Acetate. ATP + Acetate <=> ADP + Acetyl phosphate (R00315, EC 2.7.2.1). Catalysed by acetate kinase: DYE49_01250, DYE49_10960.

## Reductive pentose phosphate cycle (Calvin cycle) (module M00165, partly present)
Step 1: CO2 + D-Ribulose 1,5-bisphosphate => 3-Phospho-D-glycerate. Reaction R00024. No gene is listed for this step.
Step 2: 3-Phospho-D-glycerate <=> 3-Phospho-D-glyceroyl phosphate. ATP + 3-Phospho-D-glycerate <=> ADP + 3-Phospho-D-glyceroyl phosphate (R01512, EC 2.7.2.3). Catalysed by phosphoglycerate kinase: DYE49_07950.
Step 3: 3-Phospho-D-glyceroyl phosphate <=> D-Glyceraldehyde 3-phosphate. Reaction R01061 or R01063. No gene is listed for this step.
Step 4: D-Glyceraldehyde 3-phosphate <=> Glycerone phosphate (R01015, EC 5.3.1.1). Catalysed by triosephosphate isomerase (TIM): DYE49_07180.
Step 5: D-Glyceraldehyde 3-phosphate + Glycerone phosphate <=> D-Fructose 1,6-bisphosphate. D-Fructose 1,6-bisphosphate <=> Glycerone phosphate + D-Glyceraldehyde 3-phosphate (R01068, EC 4.1.2.13). Catalysed by fructose-bisphosphate aldolase, class II: fba (DYE49_03195), DYE49_07485.
Step 6: D-Fructose 1,6-bisphosphate => D-Fructose 6-phosphate. Reaction R00762. No gene is listed for this step.
Step 7: D-Fructose 6-phosphate + D-Glyceraldehyde 3-phosphate <=> D-Erythrose 4-phosphate + D-Xylulose 5-phosphate. Reaction R01067 (tkt), as in step 1 of module M00007.
Step 8: D-Erythrose 4-phosphate + Glycerone phosphate => Sedoheptulose 1,7-bisphosphate. Sedoheptulose 1,7-bisphosphate <=> Glycerone phosphate + D-Erythrose 4-phosphate (R01829, EC 4.1.2.13). Catalysed by fructose-bisphosphate aldolase, class II: fba, DYE49_07485.
Step 9: From the product of step 7: D-Erythrose 4-phosphate + D-Fructose 6-phosphate <=> Sedoheptulose 7-phosphate + D-Glyceraldehyde 3-phosphate. Reaction R08575 (fsa), as in step 2 of module M00007.
Step 10: From the product of step 8: Sedoheptulose 1,7-bisphosphate => Sedoheptulose 7-phosphate. Reaction R01845. No gene is listed for this step.
Step 11: Sedoheptulose 7-phosphate + D-Glyceraldehyde 3-phosphate <=> D-Ribose 5-phosphate + D-Xylulose 5-phosphate. Reaction R01641 (tkt), as in step 3 of module M00007.
Step 12: D-Ribose 5-phosphate <=> D-Ribulose 5-phosphate. Reaction R01056 (DYE49_09260), as in step 5 of module M00007.
Step 13: From the product of step 11: D-Xylulose 5-phosphate <=> D-Ribulose 5-phosphate. Reaction R01529 (DYE49_02050, rpe), as in step 4 of module M00007.
Step 14: D-Ribulose 5-phosphate => D-Ribulose 1,5-bisphosphate. Reaction R01523. No gene is listed for this step.

## Glycolysis (Embden-Meyerhof pathway), glucose => pyruvate (module M00001, partly present)
Step 1: alpha-D-Glucose => alpha-D-Glucose 6-phosphate. ATP + alpha-D-Glucose <=> ADP + alpha-D-Glucose 6-phosphate (R01786, EC 2.7.1.1). Catalysed by hexokinase: DYE49_06280.
Step 2: alpha-D-Glucose 6-phosphate <=> D-Fructose 6-phosphate. Reaction R13199. No gene is listed for this step.
Step 3: D-Fructose 6-phosphate => D-Fructose 1,6-bisphosphate. ATP + D-Fructose 6-phosphate <=> ADP + D-Fructose 1,6-bisphosphate (R00756, EC 2.7.1.11). Catalysed by 6-phosphofructokinase 1: DYE49_10870; ATP-dependent phosphofructokinase / diphosphate-dependent phosphofructokinase: DYE49_08360.
Step 4: D-Fructose 1,6-bisphosphate <=> Glycerone phosphate + D-Glyceraldehyde 3-phosphate. Reaction R01068 (fba, DYE49_07485), as in step 5 of module M00165.
Step 5: Glycerone phosphate <=> D-Glyceraldehyde 3-phosphate. Reaction R01015 (DYE49_07180), as in step 4 of module M00165.
Step 6: D-Glyceraldehyde 3-phosphate <=> 3-Phospho-D-glyceroyl phosphate. Reaction R01061 or R01063. No gene is listed for this step.
Step 7: 3-Phospho-D-glyceroyl phosphate <=> 3-Phospho-D-glycerate. Reaction R01512 (DYE49_07950), as in step 2 of module M00165.
Step 8: 3-Phospho-D-glycerate <=> 2-Phospho-D-glycerate. 2-Phospho-D-glycerate <=> 3-Phospho-D-glycerate (R01518, EC 5.4.2.11). Catalysed by 2,3-bisphosphoglycerate-dependent phosphoglycerate mutase: DYE49_03125.
Step 9: 2-Phospho-D-glycerate <=> Phosphoenolpyruvate. 2-Phospho-D-glycerate <=> Phosphoenolpyruvate + H2O (R00658, EC 4.2.1.11). Catalysed by enolase 1/2/3: DYE49_06245.
Step 10: Phosphoenolpyruvate => Pyruvate. ATP + Pyruvate <=> ADP + Phosphoenolpyruvate (R00200, EC 2.7.1.40). Catalysed by pyruvate kinase: pyk (DYE49_04415).

## Citrate cycle, first carbon oxidation, oxaloacetate => 2-oxoglutarate (module M00010, partly present)
Step 1: Oxaloacetate + Acetyl-CoA <=> Citrate. Citrate + CoA <=> Acetyl-CoA + H2O + Oxaloacetate (R00351, EC 2.3.3.5). Catalysed by 2-methylcitrate synthase: DYE49_09025.
Step 2: Citrate => Isocitrate. Citrate <=> cis-Aconitate + H2O (R01325, EC 4.2.1.3). Catalysed by aconitate hydratase A / 2-methylisocitrate dehydratase: DYE49_04685. Then: Isocitrate <=> cis-Aconitate + H2O (R01900, EC 4.2.1.3). Catalysed by aconitate hydratase A / 2-methylisocitrate dehydratase: DYE49_04685. Alternatively: Citrate <=> Isocitrate (R01324, EC 4.2.1.3). Catalysed by aconitate hydratase A / 2-methylisocitrate dehydratase: DYE49_04685.
Step 3: Isocitrate => 2-Oxoglutarate. Reaction R01899 then R00268 or R00267 or R00709. No gene is listed for this step.

## Further reactions
Acetyl-CoA => Malonyl-CoA. ATP + Acetyl-CoA + HCO3- <=> ADP + Orthophosphate + Malonyl-CoA (R00742, EC 6.4.1.2). Catalysed by acetyl-CoA carboxylase, biotin carboxylase subunit: accC (DYE49_01085); acetyl-CoA carboxylase carboxyl transferase subunit alpha: DYE49_01075; acetyl-CoA carboxylase carboxyl transferase subunit beta: accD (DYE49_01080); acetyl-CoA carboxylase biotin carboxyl carrier protein: DYE49_01090.
Fumarate <=> (S)-Malate. (S)-Malate <=> Fumarate + H2O (R01082, EC 4.2.1.2). Catalysed by fumarate hydratase, class II: fumC (DYE49_06630).
Glycine => L-Serine. 5,10-Methylenetetrahydrofolate + Glycine + H2O <=> Tetrahydrofolate + L-Serine (R00945, EC 2.1.2.1). Catalysed by glycine hydroxymethyltransferase: DYE49_07345.
Hydroxypyruvate => D-Glycerate. D-Glycerate + NAD+ <=> Hydroxypyruvate + NADH + H+ (R01388, EC 1.1.1.29). Catalysed by glycerate dehydrogenase: DYE49_05420.
Coenzyme M 7-mercaptoheptanoylthreonine-phosphate heterodisulfide => Coenzyme B + Coenzyme M. Coenzyme B + Coenzyme M + 2 Oxidized ferredoxin <=> Coenzyme M 7-mercaptoheptanoylthreonine-phosphate heterodisulfide + 2 Reduced ferredoxin + 2 H+ (R11931, EC 1.8.7.3). Catalysed by heterodisulfide reductase subunit A2: DYE49_06645; heterodisulfide reductase subunit B2: DYE49_06635; heterodisulfide reductase subunit C2: DYE49_06640.
Coenzyme M 7-mercaptoheptanoylthreonine-phosphate heterodisulfide => Coenzyme B + Coenzyme M. Coenzyme B + Coenzyme M + 2 Coenzyme F420 + 2 Reduced ferredoxin + 2 H+ <=> Coenzyme M 7-mercaptoheptanoylthreonine-phosphate heterodisulfide + 2 Reduced coenzyme F420 + 2 Oxidized ferredoxin (R11928, EC 1.8.98.4). Catalysed by heterodisulfide reductase subunit A2: DYE49_06645; heterodisulfide reductase subunit B2: DYE49_06635; heterodisulfide reductase subunit C2: DYE49_06640.
Coenzyme M 7-mercaptoheptanoylthreonine-phosphate heterodisulfide => Coenzyme B + Coenzyme M. Coenzyme B + Coenzyme M + 2 Reduced ferredoxin + 2 H+ <=> Coenzyme M 7-mercaptoheptanoylthreonine-phosphate heterodisulfide + 2 Oxidized ferredoxin + 2 Hydrogen (R11943, EC 1.8.98.5). Catalysed by heterodisulfide reductase subunit A2: DYE49_06645; heterodisulfide reductase subunit B2: DYE49_06635; heterodisulfide reductase subunit C2: DYE49_06640; F420-non-reducing hydrogenase iron-sulfur subunit: DYE49_06650.
Coenzyme M 7-mercaptoheptanoylthreonine-phosphate heterodisulfide => Coenzyme B + Coenzyme M. Coenzyme B + Coenzyme M + 2 Reduced ferredoxin + 2 CO2 + 2 H+ <=> Coenzyme M 7-mercaptoheptanoylthreonine-phosphate heterodisulfide + 2 Oxidized ferredoxin + 2 Formate (R11944, EC 1.8.98.6). Catalysed by heterodisulfide reductase subunit A2: DYE49_06645; heterodisulfide reductase subunit B2: DYE49_06635; heterodisulfide reductase subunit C2: DYE49_06640; F420-non-reducing hydrogenase iron-sulfur subunit: DYE49_06650.
Formate + Tetrahydrofolate => 10-Formyltetrahydrofolate. Tetrahydrofolate + Formate + ATP <=> ADP + Orthophosphate + 10-Formyltetrahydrofolate (R00943, EC 6.3.4.3). Catalysed by formate--tetrahydrofolate ligase: DYE49_08900.
10-Formyltetrahydrofolate => 5,10-Methenyltetrahydrofolate. 5,10-Methenyltetrahydrofolate + H2O <=> 10-Formyltetrahydrofolate + H+ (R01655, EC 3.5.4.9). Catalysed by methylenetetrahydrofolate dehydrogenase (NADP+) / methenyltetrahydrofolate cyclohydrolase: DYE49_08575.
5,10-Methenyltetrahydrofolate => 5,10-Methylenetetrahydrofolate. 5,10-Methylenetetrahydrofolate + NADP+ <=> 5,10-Methenyltetrahydrofolate + NADPH (R01220, EC 1.5.1.5). Catalysed by methylenetetrahydrofolate dehydrogenase (NADP+) / methenyltetrahydrofolate cyclohydrolase: DYE49_08575.
Oxaloacetate => Phosphoenolpyruvate. ATP + Oxaloacetate <=> ADP + Phosphoenolpyruvate + CO2 (R00341, EC 4.1.1.49). Catalysed by phosphoenolpyruvate carboxykinase (ATP): pckA (DYE49_00280).
D-Ribose 5-phosphate <=> 5-Phospho-alpha-D-ribose 1-diphosphate. ATP + D-Ribose 5-phosphate <=> AMP + 5-Phospho-alpha-D-ribose 1-diphosphate (R01049, EC 2.7.6.1). Catalysed by ribose-phosphate pyrophosphokinase: DYE49_09745.
(Z)-But-2-ene-1,2,3-tricarboxylate <=> (2S,3R)-3-Hydroxybutane-1,2,3-tricarboxylate. (2S,3R)-3-Hydroxybutane-1,2,3-tricarboxylate <=> (Z)-But-2-ene-1,2,3-tricarboxylate + H2O (R04425, EC 4.2.1.99). Catalysed by aconitate hydratase A / 2-methylisocitrate dehydratase: DYE49_04685.
(S)-3-Hydroxybutanoyl-CoA <=> Acetoacetyl-CoA. (S)-3-Hydroxybutanoyl-CoA + NADP+ <=> Acetoacetyl-CoA + NADPH + H+ (R01976, EC 1.1.1.157). Catalysed by 3-hydroxybutyryl-CoA dehydrogenase: DYE49_00865.
L-Serine => Ammonia + Pyruvate. L-Serine <=> Pyruvate + Ammonia (R00220, EC 4.3.1.17). Catalysed by L-serine dehydratase: DYE49_03045.

## Modules complete in this genome
Serine biosynthesis, glycerate-3P => serine (M00020)
Cysteine biosynthesis, serine => cysteine (M00021)
PRPP biosynthesis, ribose-5P => PRPP (M00005)
Pentose phosphate pathway, non-oxidative phase, fructose-6P => ribose-5P (M00007)
Phosphate acetyltransferase-acetate kinase pathway, acetyl-CoA => acetate (M00579)
